beta-Alanine metabolism in Magnetococcus marinus MC-1
Subsystem of KBase model GCF_000014865.1, a genome-scale metabolic model of Magnetococcus marinus MC-1. It holds 4 reactions and 3 genes.
The model file names no subsystems; reactions are grouped by the subsystem or pathway that their identifiers have in BiGG, VMH, KEGG or MetaCyc, so a group may be only a fragment of its pathway.

reaction | equation | compartment | EC | gene rule | PMID
rxn02181_c0: 3-Hydroxypropionyl-CoA hydro-lyase | 3-Hydroxypropanoyl-CoA <=> H2O + Acrylyl-CoA | cytosol | 4.2.1.116, 4.2.1.17 | MMC1_RS18240 | -
rxn00346_c0: L-aspartate 1-carboxy-lyase (beta-alanine-forming) | L-Aspartate + H+ => CO2 + beta-Alanine | cytosol | 4.1.1.11, 4.1.1.15 | - | -
rxn00653_c0: 3-aminopropanal:NAD+ oxidoreductase | NADH + 2 H+ + beta-Alanine <=> H2O + NAD + 3-Aminopropanal | cytosol | 1.2.1.-, 1.2.1.19, 1.2.1.3 | MMC1_RS04230 | -
rxn01791_c0: (R)-Pantoate:beta-alanine ligase (AMP-forming) | ATP + beta-Alanine + Pantoate => PPi + AMP + 2 H+ + PAN | cytosol | 6.3.2.1 | MMC1_RS00200 | -

Genes: MMC1_RS18240, MMC1_RS04230, MMC1_RS00200